One subsystem of Path2Models BMID000000140457, a genome-scale metabolic model of Clavibacter michiganensis subsp. sepedonicus (strain ATCC 33113 / JCM 9667): 15 reactions and 15 genes.
The model assigns no subsystems; reactions are grouped by the KEGG pathway of their KEGG reaction, so a group may be only a fragment of its pathway. Arrows are two-way because the pipeline did not curate directions.

- D-fructofuranose 1,6-bisphosphate(4-) <-> D-glyceraldehyde 3-phosphate + glycerone phosphate in the intracellular. D-fructose-1,6-bisphosphate D-glyceraldehyde-3-phosphate-lyase (glycerone-phosphate-forming) (EC 4.1.2.13), encoded by fbaA. KEGG R01068, R01070.
- H(+) + NADH(2-) + 3-phosphonato-D-glyceroyl phosphate(4-) <-> D-glyceraldehyde 3-phosphate + NAD(+) + phosphate in the intracellular. D-glyceraldehyde-3-phosphate:NAD+ oxidoreductase (phosphorylating) (EC 1.2.1.12, 1.2.1.13, 1.2.1.59), encoded by gap. KEGG R01061.
- glycerone phosphate <-> D-glyceraldehyde 3-phosphate in the intracellular. D-glyceraldehyde-3-phosphate aldose-ketose-isomerase (EC 5.3.1.1), encoded by tpiA or CMS_RS11750. KEGG R01015.
- sedoheptulose 7-phosphate(2-) + D-glyceraldehyde 3-phosphate <-> D-xylulose 5-phosphate(2-) + D-ribose 5-phosphate in the intracellular. Sedoheptulose-7-phosphate:D-glyceraldehyde-3-phosphate glycolaldehyde transferase (EC 2.2.1.1), encoded by tkt. KEGG R01641.
- D-ribulose 5-phosphate(2-) <-> D-ribose 5-phosphate in the intracellular. D-ribose-5-phosphate aldose-ketose-isomerase (EC 5.3.1.20, 5.3.1.6), encoded by CMS_RS07400 or CMS_RS11755. KEGG R01056.
- D-xylulose 5-phosphate(2-) <-> D-ribulose 5-phosphate(2-) in the intracellular. D-Ribulose-5-phosphate 3-epimerase (EC 5.1.3.1), encoded by rpe. KEGG R01529.
- D-xylulose 5-phosphate(2-) + D-erythrose 4-phosphate(2-) <-> D-glyceraldehyde 3-phosphate + beta-D-fructofuranose 6-phosphate(2-) in the intracellular. D-Fructose 6-phosphate:D-glyceraldehyde-3-phosphate glycolaldehyde transferase (EC 2.2.1.1), encoded by tkt. KEGG R01067, R01830.
- H(+) + 3-phosphonato-D-glyceroyl phosphate(4-) + NADPH <-> NADP(+) + D-glyceraldehyde 3-phosphate + phosphate in the intracellular. D-glyceraldehyde-3-phosphate:NADP+ oxidoreductase (phosphorylating) (EC 1.2.1.13, 1.2.1.59), encoded by gap. KEGG R01063.
- H2O + D-fructofuranose 1,6-bisphosphate(4-) <-> beta-D-fructofuranose 6-phosphate(2-) + phosphate in the intracellular. D-Fructose-1,6-bisphosphate 1-phosphohydrolase (EC 3.1.3.11), encoded by glpX or CMS_RS13960. KEGG R00762, R04780.
- H2O + D-erythrose 4-phosphate(2-) + acetyl phosphate(2-) <-> beta-D-fructofuranose 6-phosphate(2-) + phosphate in the intracellular. D-fructose-6-phosphate D-erythrose-4-phosphate-lyase (adding phosphate; acetyl-phosphate-forming) (EC 4.1.2.22, 4.1.2.9), encoded by CMS_RS14385. KEGG R00761.
- D-erythrose 4-phosphate(2-) + glycerone phosphate <-> sedoheptulose 1,7-bisphosphate(4-) in the intracellular. Sedoheptulose 1,7-bisphosphate D-glyceraldehyde-3-phosphate-lyase (EC 4.1.2.-, 4.1.2.13), encoded by fbaA. KEGG R01829.
- 3-phosphonato-D-glyceroyl phosphate(4-) + ADP <-> 3-phospho-D-glycerate + ATP in the intracellular. ATP:3-phospho-D-glycerate 1-phosphotransferase (EC 2.7.2.3), encoded by CMS_RS09825. KEGG R01512.
- pyruvate + L-glutamate <-> 2-oxoglutarate + L-alanine zwitterion in the intracellular. L-Alanine:2-oxoglutarate aminotransferase (EC 2.6.1.2), encoded by ald. KEGG R00258.
- H(+) + oxaloacetate + phosphate <-> CO(2) + H2O + phosphoenolpyruvate in the intracellular. phosphate:oxaloacetate carboxy-lyase (adding phosphate;phosphoenolpyruvate-forming) (EC 4.1.1.31), encoded by CMS_RS09595 or CMS_RS07480. KEGG R00345.
- CO(2) + ADP + phosphoenolpyruvate <-> ATP + oxaloacetate in the intracellular. ATP:oxaloacetate carboxy-lyase (transphosphorylating;phosphoenolpyruvate-forming) (EC 4.1.1.49), encoded by CMS_RS07480 or CMS_RS09595. KEGG R00341.

Subsystem: Carbon fixation in photosynthetic organisms